Purine synthesis in Bacteroides pyogenes F0041
Subsystem of AGORA2 Bacteroides pyogenes F0041, a genome-scale metabolic model of Bacteroides pyogenes F0041, version 2.01. It holds 11 reactions and 10 genes.

1. adenylsuccinate lyase (ADSL1r), EC 4.3.2.2
   N6-(1,2-Dicarboxyethyl)-AMP <-> AMP + Fumarate  (cytosol)
   Genes: HMPREF1981_RS06020

2. adenylosuccinate lyase (ADSL2r), EC 4.3.2.2
   (S)-2-[5-Amino-1-(5-phospho-D-ribosyl)imidazole-4-carboxamido]succinate <-> 5-Amino-1-(5-Phospho-D-ribosyl)imidazole-4-carboxamide + Fumarate  (cytosol)
   Genes: HMPREF1981_RS06020

3. Phosphoribosylaminoimidazolecarboxamide Formyltransferase (AICART), EC 2.1.2.3
   10-Formyltetrahydrofolate + 5-Amino-1-(5-Phospho-D-ribosyl)imidazole-4-carboxamide <-> 5-Formamido-1-(5-phospho-D-ribosyl)imidazole-4-carboxamide + 5,6,7,8-Tetrahydrofolate  (cytosol)
   Genes: HMPREF1981_RS02925 and HMPREF1981_RS02925

4. IMP Cyclohydrolase (IMPC), EC 2.1.2.3, 3.5.4.10
   H2O + IMP <-> 5-Formamido-1-(5-phospho-D-ribosyl)imidazole-4-carboxamide  (cytosol)
   Genes: HMPREF1981_RS02925 and HMPREF1981_RS02925

5. Glutamine Phosphoribosyldiphosphate Amidotransferase (GLUPRT), EC 2.4.2.14
   L-glutamine + H2O + 5-Phospho-alpha-D-ribose 1-diphosphate -> L-glutamate + Diphosphate + 5-Phospho-beta-D-ribosylamine  (cytosol)
   Genes: HMPREF1981_RS05445 or HMPREF1981_RS01930

6. phosphoribosylglycinamide synthetase (PRAGS), EC 6.3.4.13
   ATP + Glycine + 5-Phospho-beta-D-ribosylamine -> ADP + N1-(5-Phospho-D-ribosyl)glycinamide + H+ + phosphate  (cytosol)
   Genes: HMPREF1981_RS01355

7. phosphoribosylglycinamide formyltransferase, irreversible (GARFTi), EC 2.1.2.2
   10-Formyltetrahydrofolate + N1-(5-Phospho-D-ribosyl)glycinamide -> N2-Formyl-N1-(5-phospho-D-ribosyl)glycinamide + H+ + 5,6,7,8-Tetrahydrofolate  (cytosol)
   Genes: HMPREF1981_RS12495

8. Phosphoribosylformylglycinamidine Synthase (PRFGS), EC 6.3.5.3
   ATP + N2-Formyl-N1-(5-phospho-D-ribosyl)glycinamide + L-glutamine + H2O -> ADP + 2-(Formamido)-N1-(5-phospho-D-ribosyl)acetamidine + L-glutamate + H+ + phosphate  (cytosol)
   Genes: unknown gene and HMPREF1981_RS06475 and HMPREF1981_RS06475

9. phosphoribosylaminoimidazole synthase (PRAIS), EC 6.3.3.1
   ATP + 2-(Formamido)-N1-(5-phospho-D-ribosyl)acetamidine -> ADP + 5-amino-1-(5-phospho-D-ribosyl)imidazole + 2 H+ + phosphate  (cytosol)
   Genes: HMPREF1981_RS14785

10. Phosphoribosylaminoimidazole carboxylase (AIRC4), EC 4.1.1.21
   5-amino-1-(5-phospho-D-ribosyl)imidazole + ATP + Bicarbonate -> 5-amino-1-(5-phospho-D-ribosyl)imidazole-4-carboxylate + ADP + H+ + phosphate  (cytosol)
   Genes: unknown gene and HMPREF1981_RS03340

11. phosphoribosylaminoimidazolesuccinocarboxamide synthase (PRASCSi), EC 6.3.2.6
   5-amino-1-(5-phospho-D-ribosyl)imidazole-4-carboxylate + L-aspartate + ATP -> (S)-2-[5-Amino-1-(5-phospho-D-ribosyl)imidazole-4-carboxamido]succinate + ADP + H+ + phosphate  (cytosol)
   Genes: HMPREF1981_RS11025